Cardiolipin Biosynthesis CL(i-12:0/i-21:0/i-14:0/i-12:0) (SMP0054121, PW055029)

Organism: Homo sapiens
Category: Disease

Summary
Cardiolipin (CL) is an important component of the inner mitochondrial membrane where it constitutes about 20% of the total lipid composition. It is essential for the optimal function of numerous enzymes that are involved in mitochondrial energy metabolism. (Wikipedia) Cardiolipin biosynthesis occurs mainly in the mitochondria, but there also exists an alternative synthesis route for CDP-diacylglycerol that takes place in the endoplasmic reticulum. This second route may supplement this pathway. All membrane-localized enzymes are coloured dark green in the image. First, dihydroxyacetone phosphate (or glycerone phosphate) from glycolysis is used by the cytosolic enzyme glycerol-3-phosphate dehydrogenase [NAD(+)] to synthesize sn-glycerol 3-phosphate. Second, the mitochondrial outer membrane enzyme glycerol-3-phosphate acyltransferase esterifies an acyl-group to the sn-1 position of sn-glycerol 3-phosphate to form 1-acyl-sn-glycerol 3-phosphate (lysophosphatidic acid or LPA). Third, the enzyme 1-acyl-sn-glycerol-3-phosphate acyltransferase converts LPA into phosphatidic acid (PA or 1,2-diacyl-sn-glycerol 3-phosphate) by esterifying an acyl-group to the sn-2 position of the glycerol backbone. PA is then transferred to the inner mitochondrial membrane to continue cardiolipin synthesis. Fourth, magnesium-dependent phosphatidate cytidylyltransferase catalyzes the conversion of PA into CDP-diacylglycerol. Fifth, CDP-diacylglycerol--glycerol-3-phosphate 3-phosphatidyltransferase synthesizes phosphatidylglycerophosphate (PGP). Sixth, phosphatidylglycerophosphatase and protein-tyrosine phosphatase dephosphorylates PGP to form phosphatidylglycerol (PG). Last, cardiolipin synthase catalyzes the synthesis of cardiolipin by transferring a phosphatidyl group from a second CDP-diacylglycerol to PG. It requires a divalent metal cation cofactor. Newly synthesized cardiolipins undergo remodeling, a process carried out by the enzyme tafazzin. A mutated tafazzin gene disrupts this post-synthetic remodeling and causes Barth syndrome (BTHS), an X-linked human disease (PMID: 16973164). BTHS patients seem to lack acyl specificity and consequently, many potential cardiolipin species can exist (PMID: 16226238).

Reactions
1. NADH + Dihydroxyacetone phosphate + Hydrogen Ion => NAD + Glycerol 3-phosphate; catalyst: Glycerol-3-phosphate dehydrogenase [NAD(+)], cytoplasmic (GPD1)
2. Isododecanoyl-CoA + Glycerol 3-phosphate => Coenzyme A + LPA(i-12:0/0:0); catalyst: Glycerol-3-phosphate acyltransferase 1, mitochondrial (GPAM)
3. LPA(i-12:0/0:0) + Isoheneicosanoyl-CoA => Coenzyme A + PA(i-12:0/i-21:0); catalyst: 1-acyl-sn-glycerol-3-phosphate acyltransferase epsilon (AGPAT5)
4. Cytidine triphosphate + PA(i-12:0/i-21:0) => CDP-DG(i-12:0/i-21:0) + Pyrophosphate; catalyst: Phosphatidate cytidylyltransferase 2 (CDS2); EC 2.7.7.41
5. CDP-DG(i-12:0/i-21:0) + Glycerol 3-phosphate => Cytidine monophosphate + PGP(i-12:0/i-21:0); catalyst: CDP-diacylglycerol--glycerol-3-phosphate 3-phosphatidyltransferase, mitochondrial (PGS1); EC 2.7.8.5
6. Water + PGP(i-12:0/i-21:0) => Phosphate + PG(i-12:0/i-21:0); catalyst: Phosphatidylglycerophosphatase and protein-tyrosine phosphatase 1 (PTPMT1)
7. CDP-DG(i-14:0/i-12:0) + PG(i-12:0/i-21:0) => Cytidine monophosphate + CL(i-12:0/i-21:0/i-14:0/i-12:0); catalyst: Cardiolipin synthase (CRLS1)

Linked pathways
Glycolysis via Dihydroxyacetone phosphate

Proteins
Phosphatidate cytidylyltransferase 2 (CDS2, O95674); Cardiolipin synthase (CRLS1, Q9UJA2); CDP-diacylglycerol--glycerol-3-phosphate 3-phosphatidyltransferase, mitochondrial (PGS1, Q32NB8); Glycerol-3-phosphate acyltransferase 1, mitochondrial (GPAM, Q9HCL2); Glycerol-3-phosphate dehydrogenase [NAD(+)], cytoplasmic (GPD1, P21695); Phosphatidylglycerophosphatase and protein-tyrosine phosphatase 1 (PTPMT1, Q8WUK0); 1-acyl-sn-glycerol-3-phosphate acyltransferase epsilon (AGPAT5, Q9NUQ2)

Metabolites
CDP-DG(i-12:0/i-21:0); CDP-DG(i-14:0/i-12:0); CL(i-12:0/i-21:0/i-14:0/i-12:0); Coenzyme A; Cytidine monophosphate; Cytidine triphosphate; Dihydroxyacetone phosphate; Glycerol 3-phosphate; Hydrogen Ion; Isododecanoyl-CoA; Isoheneicosanoyl-CoA; LPA(i-12:0/0:0); NAD; NADH; PA(i-12:0/i-21:0); PG(i-12:0/i-21:0); PGP(i-12:0/i-21:0); Phosphate; Pyrophosphate; Water

References
PMID 16678169, PMID 21173190, PMID 22409430, PMID 18238778, PMID 16460752, PMID 24549054, PMID 7772607, PMID 14702039, PMID 17974005